myb71 (jotech/gapseq): acrylonitrile degradation I
Organism: an organism or community that the file does not name
7 reactions and 3 genes.

reaction | equation | compartment | EC | gene rule | PMID
Acetamide amidohydrolase | H2O + Acetamide → NH3 + Acetate | cytosol | 3.5.1.4 | MYb71_1_2129 or MYb71_2_109 or MYb71_2_1155 | -
2-phenylacetamide amidohydrolase | H2O + H+ + 2-Phenylacetamide → NH3 + PACT | cytosol | 3.5.1.4 | MYb71_1_2129 or MYb71_2_109 or MYb71_2_1155 | -
Indole-3-acetamide amidohydrolase | H2O + Indole-3-acetamide → NH3 + Indoleacetate | cytosol | 3.5.1.4 | MYb71_1_2129 or MYb71_2_109 or MYb71_2_1155 | -
4-Guanidinobutanamide amidohydrolase | H2O + 4-Guanidinobutanamide → NH3 + 4-Guanidinobutanoate | cytosol | 3.5.1.4 | MYb71_1_2129 or MYb71_2_109 or MYb71_2_1155 | -
AMID5 | H2O + Acrylamide → NH3 + Acrylate | cytosol | 3.5.1.4 | MYb71_1_2129 or MYb71_2_109 or MYb71_2_1155 | -
Acylamide aminohydrolase | H2O + Benzamide → NH3 + Benzoate | cytosol | 3.5.1.4 | MYb71_1_2129 or MYb71_2_109 or MYb71_2_1155 | -
Monocarboxylic acid amide amidohydrolase | H2O + Monocarboxylic acid amide → NH3 + Carboxylic acid | cytosol | 3.5.1.4 | MYb71_1_2129 or MYb71_2_109 or MYb71_2_1155 | -